Tetrahydrobiopterin metabolism in Homo sapiens
Subsystem of biomass (sysbiolux/ISB705MetabolicNetworkModeling), a genome-scale metabolic model of Homo sapiens. It holds 9 reactions and 5 genes.

1. Tetrahydrobiopterin-4A-Carbinolamine Dehydratase (THBPT4ACAMDASE)
   4a-Hydroxytetrahydrobiopterin -> H2O + 4a-Carbinolamine tetrahydrobiopterin  (cytosol)
   Genes: PCBD1 or PCBD1
   MetaNetX MNXR104802

2. "6, 7-Dihydropteridine Reductase" (DHPR), EC 1.5.1.34
   Hydrogen Ion + NADH + 4a-Carbinolamine tetrahydrobiopterin -> NAD + Tetrahydrobiopterin  (cytosol)
   MetaNetX MNXR97436

3. 4A-Hydroxytetrahydrobiopterin Dehydratase (RE0830C)
   4a-Hydroxytetrahydrobiopterin <-> H2O + Dihydrobiopterin  (cytosol)
   MetaNetX MNXR103474

4. 4A-Hydroxytetrahydrobiopterin Dehydratase (RE0830N)
   4a-Hydroxytetrahydrobiopterin <-> H2O + Dihydrobiopterin  (nucleus)
   Genes: PCBD1 or PCBD2
   MetaNetX MNXR103474

5. 4A-Hydroxytetrahydrobiopterin Dehydratase (RE2660N)
   O2'-4a-cyclic-tetrahydrobiopterin <-> Dihydrobiopterin  (nucleus)
   Genes: PCBD1 or PCBD2
   MetaNetX MNXR103715

6. 4A-Hydroxytetrahydrobiopterin Dehydratase (RE1709N)
   4a-Hydroxytetrahydrobiopterin <-> H2O + O2'-4a-cyclic-tetrahydrobiopterin  (nucleus)
   Genes: PCBD1 or PCBD2
   MetaNetX MNXR103536

7. GTP Cyclohydrolase I (GTPCI), EC 3.5.4.16
   H2O + Guanosine triphosphate -> Hydrogen Ion + Formic acid + Dihydroneopterin triphosphate  (cytosol)
   Genes: GCH1
   KEGG R00424; MetaNetX MNXR100453

8. 6-Pyruvoyltetrahydropterin Synthase (PTHPS), EC 4.2.3.12
   Dihydroneopterin triphosphate -> Triphosphate + Dyspropterin  (cytosol)
   Genes: PTS
   KEGG R04286; MetaNetX MNXR103331

9. Sepiapterin Reductase (SPR), EC 1.1.1.153
   2 Hydrogen Ion + 2 NADPH + Dyspropterin -> 2 NADP + Tetrahydrobiopterin  (cytosol)
   Genes: SPR
   KEGG R08208; MetaNetX MNXR104500

Genes: PTS, SPR, PCBD1, PCBD2, GCH1